Taurine and hypotaurine metabolism in an organism or community that the file does not name
Subsystem of MS_reconstructed_model.sbml (mishakula-group/BioEMMA_article), a genome-scale metabolic model of an organism or community that the file does not name. It holds 3 reactions and 5 genes.
The model file names no subsystems; reactions are grouped by the subsystem or pathway that their identifiers have in BiGG, VMH, KEGG or MetaCyc, so a group may be only a fragment of its pathway.

1. acetyl-CoA:phosphate acetyltransferase, EC 2.3.1.8
   Phosphate + Acetyl-CoA <=> CoA + Acetylphosphate  (cytosol)
   Genes: JOIDHODP_01007 or JOIDHODP_01249

2. ATP:acetate phosphotransferase, EC 2.7.2.1, 2.7.2.15
   ATP + Acetate <=> ADP + Acetylphosphate  (cytosol)
   Genes: JOIDHODP_01008 or JOIDHODP_01919

3. Taurine, 2-oxoglutarate:O2 oxidoreductase (sulfite-forming), EC 1.14.11.17
   O2 + 2-Oxoglutarate + Taurine => CO2 + Succinate + Sulfite + Aminoacetaldehyde  (cytosol)
   Genes: JOIDHODP_04292

Genes: JOIDHODP_01007, JOIDHODP_01249, JOIDHODP_01008, JOIDHODP_01919, JOIDHODP_04292